GCA_000010425.1 (dienerlab/2026_strain_course): aerobic respiration I (cytochrome c)
Organism: an organism or community that the file does not name
7 reactions and 1 gene.

- Fumarate + Menaquinol 8 => Succinate + Menaquinone 8 in the cytosol. fumarate reductase (EC 1.3.5.1), encoded by AP009256_1_613.
- Succinate + Ubiquinone-8 => Fumarate + Ubiquinol-8 in the cytosol. fumarate reductase complex (i.e. FRD, involved in anaerobic respiration, repressed in aerobic respiration) (EC 1.3.5.1), encoded by AP009256_1_613.
- Fumarate + 2-Demethylmenaquinol 8 => Succinate + 2-Demethylmenaquinone 8 in the cytosol. fumarate reductase (EC 1.3.5.1), encoded by AP009256_1_613.
- Succinate + Ubiquinone-6 => Fumarate + Ubiquinol-6 in the cytosol. Succinic dehydrogenase (EC 1.3.5.1), encoded by AP009256_1_613.
- Fumarate + Menaquinol6 => Succinate + Menaquinone6 in the cytosol. fumarate reductase (EC 1.3.5.1), encoded by AP009256_1_613.
- Fumarate [cytosol] + mql7 [extracellular space] <=> Succinate [cytosol] + Menaquinone 7 [extracellular space]. succinate dehydrogenase (menaquinol 7:0 proton) (EC 1.3.5.1), encoded by AP009256_1_613.
- Fumarate [cytosol] + methymenaquinol 7 [extracellular space] => Succinate [cytosol] + methylmenaquinone 7 [extracellular space]. succinate dehydrogenase (methylmenaquinol 7: 0proton) (EC 1.3.5.1), encoded by AP009256_1_613.